A KEGG organism pathway
Organism: Elizabethkingia sp. JS20170427COW (Prokaryotes > Bacteria > Bacteroidota > Elizabethkingia)
Projected from a reference pathway through KEGG orthologs, so not all of it need apply to this organism.

Reaction sequence 1:
1. D-Glucose 1-phosphate => dTDP-glucose. dTTP + D-Glucose 1-phosphate <=> Diphosphate + dTDP-glucose (R02328, EC 2.7.7.24). Catalysed by glucose-1-phosphate thymidylyltransferase: rfbA (FGE20_02965).
2. dTDP-glucose => dTDP-4-oxo-6-deoxy-D-glucose. dTDP-glucose <=> dTDP-4-oxo-6-deoxy-D-glucose + H2O (R06513, EC 4.2.1.46). Catalysed by dTDP-glucose 4,6-dehydratase: rfbB (FGE20_02960).
3. dTDP-4-oxo-6-deoxy-D-glucose <=> dTDP-4-dehydro-beta-L-rhamnose (R06514, EC 5.1.3.13). Catalysed by dTDP-4-dehydrorhamnose 3,5-epimerase: rfbC (FGE20_02955).
4. dTDP-4-dehydro-beta-L-rhamnose => dTDP-L-rhamnose. dTDP-L-rhamnose + NADP+ <=> dTDP-4-dehydro-beta-L-rhamnose + NADPH + H+ (R02777, EC 1.1.1.133). Catalysed by dTDP-4-dehydrorhamnose reductase: rfbD (FGE20_05965).

Further reactions:
* dTDP-6-deoxy-beta-L-talose <=> dTDP-L-rhamnose (R10279, EC 5.1.3.25). Catalysed by dTDP-L-rhamnose 4-epimerase: FGE20_09125.

Compounds on the reference map, across all species:
D-Glucose 1-phosphate; dTDP-4-dehydro-beta-L-rhamnose; dTDP-glucose; dTDP-6-deoxy-beta-L-talose; dTDP-L-rhamnose; dTDP-4-amino-4,6-dideoxy-D-glucose; dTDP-D-glucuronate; dTDP-3,4-dioxo-2,6-dideoxy-D-glucose; dTDP-D-fucose; dTDP-4-dimethylamino-4,6-dideoxy-5-C-methyl-D-allose; dTDP-4-oxo-5-C-methyl-L-rhamnose; dTDP-4-amino-4,6-dideoxy-5-C-methyl-D-allose; dTDP-4-oxo-6-deoxy-D-glucose; dTDP-3-oxo-6-deoxy-D-glucose; dTDP-3-oxo-4,6-dideoxy-D-glucose; dTDP-3-amino-3,4,6-trideoxy-D-glucose; dTDP-D-desosamine; dTDP-6-deoxy-D-allose; dTDP-3-methyl-4-oxo-2,6-dideoxy-L-allose; dTDP-L-mycarose; Maltol; dTDP-L-megosamine; dTDP-L-olivose; dTDP-L-oleandrose; dTDP-4-oxo-2,6-dideoxy-D-glucose; dTDP-3-amino-3,6-dideoxy-D-glucose; dTDP-4-oxo-6-deoxy-D-allose; dTDP-4-oxo-2,6-dideoxy-L-mannose; dTDP-4-oxo-2,6-dideoxy-D-allose; dTDP-D-mycaminose; dTDP-3-amino-2,3,6-trideoxy-4-keto-D-glucose; dTDP-5-dimethyl-L-lyxose; dTDP-3-oxo-2,6-dideoxy-D-glucose; dTDP-2,6-dideoxy-D-kanosamine; dTDP-D-angolosamine; dTDP-4-oxo-2,3,6-trideoxy-D-glucose; dTDP-4-amino-2,3,4,6-tetradeoxy-D-glucose; dTDP-D-forosamine; dTDP-3-methyl-4-oxo-2,6-dideoxy-D-glucose; dTDP-3-amino-3,6-dideoxy-alpha-D-galactopyranose; dTDP-3-dimethylamino-3,6-dideoxy-alpha-D-galactopyranose; dTDP-3-dehydro-6-deoxy-alpha-D-galactopyranose; dTDP-3-acetamido-3,6-dideoxy-alpha-D-galactopyranose; dTDP-alpha-D-fucofuranose; dTDP-3-O-methyl-4-oxo-2,6-dideoxy-L-mannose; dTDP-3-N,N-dimethylamino-2,3,6-trideoxy-4-keto-D-glucose; dTDP-3-N,N-dimethylamino-4-oxo-2,3,6-trideoxy-L-allose; dTDP-4-hydroxyamino-4,6-dideoxy-alpha-D-glucose; dTDP-4-deoxy-4-thio-alpha-D-digitoxose; dTDP-3-O-methyl-beta-L-rhamnose; dTDP-4-oxo-alpha-D-xylose; dTDP-4-oxo-2-deoxy-alpha-D-pentos-2-ene; dTDP-4-oxo-2-deoxy-beta-L-xylose; dTDP-4-amino-2,4-dideoxy-beta-L-xylose; dTDP-4-methylamino-2,4-dideoxy-beta-L-xylose; dTDP-4-ethylamino-3-O-methyl-2,4-dideoxy-L-threo-pentopyranose; dTDP-3-methyl-4-oxo-alpha-D-ribopyranose; dTDP-madurosamine

The pathway described above: Polyketide sugar unit biosynthesis - Elizabethkingia sp. JS20170427COW
KEGG pathway elt00523
Class: Metabolism > Metabolism of terpenoids and polyketides

Modules complete in this genome:
* dTDP-L-Rha biosynthesis, Glc-1P => dTDP-L-Rha (M00793)

Related pathways:
* Novobiocin biosynthesis; Amino sugar and nucleotide sugar metabolism; Streptomycin biosynthesis
